Path2Models BMID000000142745: Biotin metabolism
Organism: Chlamydia psittaci VS225
15 reactions and 9 genes.
The model assigns no subsystems; reactions are grouped by the KEGG pathway of their KEGG reaction, so a group may be only a fragment of its pathway. Arrows are two-way because the pipeline did not curate directions.

1. Biotinyl-5'-AMP:apo-[carboxylase] ligase (AMP-forming), EC 6.3.4.10, 6.3.4.11, 6.3.4.15, 6.3.4.9
   H(+) + AMP + Holo-[carboxylase] <=> biotinyl-5'-AMP + Apo-[carboxylase]  (intracellular)
   Genes: B600_1026
   KEGG R05145

2. biotin:CoA ligase (AMP-forming), EC 6.2.1.11, 6.3.4.10, 6.3.4.11, 6.3.4.15, 6.3.4.9
   H(+) + ATP + biotin <=> diphosphate(3-) + biotinyl-5'-AMP  (intracellular)
   Genes: B600_1026
   KEGG R01074

3. dethiobiotin:sulfur sulfurtransferase, EC 2.8.1.6
   2 H(+) + dethiobiotin(1-) + 2 S-adenosyl-L-methionine + 2 e(-) + a sulfur acceptor <=> biotin + 2 5'-deoxyadenosine + 2 L-methionine zwitterion  (intracellular)
   Genes: B600_0823
   KEGG R01078

4. 7,8-Diaminononanoate:carbon-dioxide cyclo-ligase, EC 6.3.3.3
   3 H(+) + dethiobiotin(1-) + ADP + phosphate <=> 7,8-diaminononanoate cation + CO(2) + ATP  (intracellular)
   Genes: B600_0825
   KEGG R03182

5. 6-Carboxyhexanoyl-CoA:L-alanine C-carboxyhexanoyltransferase (decarboxylating), EC 2.3.1.47
   H(+) + L-alanine zwitterion + pimeloyl-CoA(5-) <=> 8-amino-7-oxononanoic acid zwitterion + CoA + CO(2)  (intracellular)
   Genes: B600_0824
   KEGG R03210

6. S-Adenosyl-L-methionine:8-amino-7-oxononanoate aminotransferase, EC 2.6.1.62
   8-amino-7-oxononanoic acid zwitterion + S-adenosyl-L-methionine <=> 7,8-diaminononanoate cation + S-adenosyl-4-methylthio-2-oxobutanoate  (intracellular)
   Genes: B600_0826
   KEGG R03231

7. RXN-11484.c, EC 2.3.1.47
   8-amino-7-oxononanoic acid zwitterion + CO(2) + holo-[acyl-carrier protein] <=> Pimelyl-[acyl-carrier protein] + L-alanine zwitterion  (intracellular)
   Genes: B600_0824
   KEGG R10124

8. glutaryl-[acp]-methyl-ester:malonyl-[acyl-carrier protein] C-acyltransferase (decarboxylating), EC 2.3.1.179, 2.3.1.41
   CO(2) + holo-[acyl-carrier protein] + 3-Ketopimeloyl-[acp] methyl ester <=> carboxyacetyl-[acyl-carrier protein] + Glutaryl-[acp] methyl ester  (intracellular)
   Genes: B600_0965
   KEGG R10119

9. glutaryl-[acp]-methyl-ester:NADP+ oxidoreductase, EC 1.3.1.10
   H(+) + NADPH + Enoylglutaryl-[acp] methyl ester <=> NADP(+) + Glutaryl-[acp] methyl ester  (intracellular)
   Genes: B600_0451
   KEGG R10118

10. 3-hydroxyglutaryl-[acp]-methyl-ester:NADP+ oxidoreductase, EC 1.1.1.100
   H(+) + NADPH + 3-Ketoglutaryl-[acp] methyl ester <=> NADP(+) + 3-Hydroxyglutaryl-[acp] methyl ester  (intracellular)
   Genes: B600_0565
   KEGG R10116

11. 3-hydroxyglutaryl-[acp]-methyl-ester hydro-lyase, EC 4.2.1.59
   H2O + Enoylglutaryl-[acp] methyl ester <=> 3-Hydroxyglutaryl-[acp] methyl ester  (intracellular)
   Genes: B600_0109
   KEGG R10117

12. 3-hydroxypimeloyl-[acp]-methyl-ester:NADP+ oxidoreductase, EC 1.1.1.100
   H(+) + NADPH + 3-Ketopimeloyl-[acp] methyl ester <=> NADP(+) + 3-Hydroxypimeloyl-[acp] methyl ester  (intracellular)
   Genes: B600_0565
   KEGG R10120

13. 3-hydroxypimeloyl-[acp]-methyl-ester hydro-lyase, EC 4.2.1.59
   H2O + Enoylpimeloyl-[acp] methyl ester <=> 3-Hydroxypimeloyl-[acp] methyl ester  (intracellular)
   Genes: B600_0109
   KEGG R10121

14. pimelyl-[acyl-carrier protein]-methyl-ester:NADP+ oxidoreductase, EC 1.3.1.10
   H(+) + NADPH + Enoylpimeloyl-[acp] methyl ester <=> Pimelyl-[acyl-carrier protein] methyl ester + NADP(+)  (intracellular)
   Genes: B600_0451
   KEGG R10122

15. malonyl-[acyl-carrier protein]-methyl-ester:malonyl-[acyl-carrier protein] C-acyltransferase, EC 2.3.1.179, 2.3.1.41
   CO(2) + holo-[acyl-carrier protein] + 3-Ketoglutaryl-[acp] methyl ester <=> carboxyacetyl-[acyl-carrier protein] + Malonyl-[acp] methyl ester  (intracellular)
   Genes: B600_0965
   KEGG R10115